Vitamin A metabolism in Homo sapiens
Subsystem of blankName (saracardoso/Metabolic_Models), a genome-scale metabolic model of Homo sapiens. It holds 6 reactions and 7 genes.

1. Lecithin Retinol Acyltransferase
   PC-LD pool + retinol => 2-lysolecithin pool + retinyl-ester  (cytosol)
   Genes: LRAT
   Evidence: PMID 14596594, 1503811, 15474300

2. Lecithin Retinol Acyltransferase (11-Cis), EC 1.14.14.1
   11-cis-retinol + PC-LD pool => 2-lysolecithin pool + retinyl-ester  (cytosol)
   Evidence: PMID 1503811 Closed in the default model.

3. Lecithin Retinol Acyltransferase (9-Cis), EC 5.4.99.7
   9-cis-retinol + PC-LD pool => 2-lysolecithin pool + Fatty Acid 9-Cis-Retinol  (cytosol)
   Evidence: PMID 1503811 Closed in the default model.

4. Retinol Dehydrogenase (9-Cis, NADPH), EC 1.1.1.105
   9-cis-retinol + NADP+ => 9-cis-retinal + H+ + NADPH  (cytosol)
   Genes: RDH11 or RDH8 or RDH12 or RDH13 or SDR16C5 or RDH14
   Evidence: PMID 12226107, 12372410, 12435598, 1503811, 15258582, 15322982 Closed in the default model.

5. RE1906C, EC 2.5.1.18
   9-cis-retinal + H+ + NADPH + O2 => 4-OH-retinal + H2O + NADP+  (cytosol)
   Evidence: PMID 9647871 Closed in the default model.

6. RE1905C, EC 2.5.1.18
   11-cis-retinal + H+ + NADPH + O2 => 4-OH-9-cis-retinal + H2O + NADP+  (cytosol)
   Evidence: PMID 9647871 Closed in the default model.

Genes: LRAT, RDH11, RDH8, RDH12, RDH13, SDR16C5, RDH14